AGORA2 Acinetobacter haemolyticus CIP 64 3: Thiamine metabolism
Organism: Acinetobacter haemolyticus CIP 64 3
13 reactions and 15 genes.

1. 4-amino-5-hydroxymethyl-2-methylpyrimidine synthetase
   5-amino-1-(5-phospho-D-ribosyl)imidazole + Water → 4-Amino-5-hydroxymethyl-2-methylpyrimidine + glycolaldehyde + 0.5 O2 + hydrogenphosphate  (cytosol)
   Genes: F927_RS09465

2. hydroxymethylpyrimidine kinase (ATP), EC 2.7.1.49
   4-Amino-5-hydroxymethyl-2-methylpyrimidine + ATP → 4-Amino-2-methyl-5-phosphomethylpyrimidine + ADP + proton  (cytosol)
   Genes: F927_RS03445

3. phosphomethylpyrimidine kinase, EC 2.7.4.7
   4-Amino-2-methyl-5-phosphomethylpyrimidine + ATP → 2-Methyl-4-amino-5-hydroxymethylpyrimidine diphosphate + ADP  (cytosol)
   Genes: 1217659.3.1653_18.peg

4. thiamine-phosphate diphosphorylase, EC 2.5.1.3
   2-Methyl-4-amino-5-hydroxymethylpyrimidine diphosphate + 4-Methyl-5-(2-phosphoethyl)-thiazole + proton → Diphosphate + Thiamin monophosphate  (cytosol)
   Genes: F927_RS04550

5. thiamine-phosphate kinase, EC 2.7.4.16
   ATP + Thiamin monophosphate → ADP + Thiamine diphosphate  (cytosol)
   Genes: F927_RS16290

6. Thiamine-phosphate diphosphorylase
   2-Methyl-4-amino-5-hydroxymethylpyrimidine diphosphate + 4-Methyl-5-[2-(phosphonooxy)ethyl]-1,3-thiazole-2-carboxylate + 2 proton ⇌ Carbon dioxide + Diphosphate + Thiamin monophosphate  (cytosol)
   Genes: 1217659.3.1876_5.peg

7. 4-amino-2-methyl-5-phosphomethylpyrimidine synthetase
   5-amino-1-(5-phospho-D-ribosyl)imidazole + Water + Nicotinamide adenine dinucleotide → 4-Amino-2-methyl-5-phosphomethylpyrimidine + 2 Formate + 3 proton + Nicotinamide adenine dinucleotide - reduced  (cytosol)

8. 4-amino-2-methyl-5-phosphomethylpyrimidine synthetase
   5-amino-1-(5-phospho-D-ribosyl)imidazole + S-Adenosyl-L-methionine → 4-Amino-2-methyl-5-phosphomethylpyrimidine + carbon monoxide + 5-Deoxyadenosine + Formate + 2 proton + L-methionine  (cytosol)
   Genes: 1217659.3.2854_16.peg

9. Glycine oxidase, EC 1.4.3.19
   Glycine + O2 → Hydrogen peroxide + Iminoglycine  (cytosol)
   Genes: 1217659.3.1730.peg

10. Thiazole synthase
   1-deoxy-D-xylulose 5-phosphate + Iminoglycine + Thiocarboxy-[ThiS protein] ⇌ 2-[(2R,5Z)-2-Carboxy-4-methylthiazol-5(2H)-ylidene]ethyl phosphate + 2 Water + proton + [ThiS protein]  (cytosol)
   Genes: 1217659.3.990.peg

11. Glycine oxidase, EC 1.4.3.19, 1.4.3.3
   Glycine + Water + O2 → glyoxylate + Hydrogen peroxide + Ammonium  (cytosol)
   Genes: F927_RS03835 or WP_005081604.1

12. hydroxyethylthiazole kinase, EC 2.7.1.50
   4-Methyl-5-(2-hydroxyethyl)-thiazole + ATP → 4-Methyl-5-(2-phosphoethyl)-thiazole + ADP + proton  (cytosol)
   Genes: WP_005082661.1 or F927_RS06340

13. thiazole phosphate synthesis
   ATP + L-cysteine + 1-deoxy-D-xylulose 5-phosphate + L-tyrosine → 4-Hydroxy-benzyl alcohol + 4-Methyl-5-(2-phosphoethyl)-thiazole + L-alanine + AMP + Carbon dioxide + Water + proton + Diphosphate  (cytosol)
   Genes: F927_RS00180 and unknown gene and F927_RS00175 and unknown genes